One subsystem of AGORA2 Escherichia coli 07798, a genome-scale metabolic model of Escherichia coli 07798, version 2.01: 12 reactions and 23 genes.

- L-cysteinylglycine + H2O => L-cysteine + Glycine in the cytosol. Alanyl Aminopeptidase (Cys-Gly) (EC 3.4.11.1, 3.4.11.2, 3.4.11.23, 3.4.13.-, 3.4.13.18), encoded by (WP_001018194.1 or BE42_RS21495) or BE42_RS00540 or BE42_RS09530 or BE42_RS17375 or BE42_RS20925 or BE42_RS18175 or (BE42_RS08930 or WP_000133528.1) or (BE42_RS18175 or BE42_RS22610).
- ATP + L-cysteine + L-glutamate => ADP + gamma-L-Glutamyl-L-cysteine + H+ + phosphate in the cytosol. Gamma-Glutamylcysteine Synthetase (EC 6.3.2.2), encoded by BE42_RS08330 or WP_000611786.1 or WP_001130660.1.
- ATP + gamma-L-Glutamyl-L-cysteine + Glycine => ADP + Reduced glutathione + H+ + phosphate in the cytosol. Glutathione Synthetase (EC 6.3.2.3), encoded by BE42_RS07135 or WP_000593260.1.
- 15(S)-HPETE(1-) + 2 Reduced glutathione <=> Oxidized glutathione + H2O + (15S)-15-Hydroxy-5,8,11-cis-13-trans-eicosatetraenoate in the cytosol. Glutathione: 15-HPETE oxidoreductase, encoded by BE42_RS12735 or WP_001154165.1.
- 2 Reduced glutathione + NADP+ <=> Oxidized glutathione + H+ + NADPH in the cytosol. glutathione disulfide reductase (EC 1.8.1.7), encoded by BE42_RS04495.
- 2 Reduced glutathione + Hydrogen peroxide => Oxidized glutathione + 2 H2O in the cytosol. Glutathione Peroxidase (EC 1.11.1.9), encoded by (BE42_RS12735 or WP_001154165.1) or (BE42_RS12735 or WP_001154165.1).
- (gamma-Glutamylcysteine)n-glycine + Reduced glutathione <=> [Glu(-Cys)]n+1-Gly + Glycine in the cytosol. Glutathione:poly(4-glutamyl-cysteinyl)glycine 4-glutamylcysteinyltransferase, encoded by WP_000595127.1.
- 5-oxoprolinate + ATP + 2 H2O => ADP + L-glutamate + H+ + phosphate in the cytosol. 5-Oxoproline Amidohydrolase (ATP-Hydrolysing) (Ir) (EC 3.5.2.9), encoded by WP_000105563.1 or BE42_RS07180.
- L-3-Cyanoalanine + L-glutamate + H+ <=> gamma-Glutamyl-beta-cyanoalanine + H2O in the cytosol. (5-Glutamyl)-peptide:amino-acid 5-glutamyltransferase (EC 2.3.2.2), encoded by BE42_RS04735.
- L-3-Cyanoalanine + L-glutamate + 2 H+ => gamma-Glutamyl-3-aminopropiononitrile + CO2 + H2O in the cytosol. (5-Glutamyl)-peptide:amino-acid 5-glutamyltransferase (EC 2.3.2.2), encoded by BE42_RS04735.
- L-cysteinylglycine + L-glutamate => Reduced glutathione + H2O in the cytosol. Gamma-glutamyltransferase (EC 2.3.2.2), encoded by BE42_RS04735.
- N1,N8-Bis(glutathionyl)spermidine + Hydroperoxide <=> H2O + ROH + Trypanothione disulfide in the cytosol. trypanothione:hydroperoxide oxidoreductase, encoded by WP_001068682.1.

Subsystem: Glutathione metabolism